AGORA2 Salmonella enterica subsp enterica serovar Paratyphi A str JX05 19: Beta-alanine metabolism
Organism: Salmonella enterica subsp enterica serovar Paratyphi A str JX05 19
4 reactions and 3 genes.

- 4-Aminobutanal + Water + Nicotinamide adenine dinucleotide => 4-Aminobutanoate + 2 proton + Nicotinamide adenine dinucleotide - reduced in the cytosol. Aminobutyraldehyde Dehydrogenase (EC 1.2.1.-, 1.2.1.19, 1.2.1.3), encoded by JXSPA_RS20405 or JXSPA_RS12545.
- 4-Aminobutanal + Water + Nicotinamide adenine dinucleotide phosphate <=> 4-Aminobutanoate + 2 proton + Nicotinamide adenine dinucleotide phosphate - reduced in the cytosol. 4-Aminobutyraldehyde:nad[c]+ oxidoreductase (EC 1.2.1.3), encoded by JXSPA_RS20405.
- L-aspartate + proton => beta-alanine + Carbon dioxide in the cytosol. Aspartate 1-Decarboxylase (EC 4.1.1.11, 4.1.1.15), encoded by 1072570.3.138.peg.
- beta-Aminopropion aldehyde + Water + Nicotinamide adenine dinucleotide => beta-alanine + 2 proton + Nicotinamide adenine dinucleotide - reduced in the cytosol. Beta-Aminopropion Aldehyde:NAD+ Oxidoreductase, encoded by JXSPA_RS20405.